One subsystem of Coprosoma_intestinipullorum_corn_gapFilled_adapted (ParkinsonLab/Chicken_microbiome), a genome-scale metabolic model of an organism or community that the file does not name: 3 reactions and 1 gene.

1. 3-oxoadipate:NAD+ oxidoreductase, EC 1.3.1.32
   H+ + NADH + Maleylacetate => NAD + 3-Oxoadipate  (cytosol)
   Genes: k141_269_15434_16861
   KEGG R02988; MetaNetX MNXR107871

2. 3-oxoadipate:NADP+ oxidoreductase, EC 1.3.1.32
   H+ + NADPH + Maleylacetate => NADP + 3-Oxoadipate  (cytosol)
   Genes: k141_269_15434_16861
   KEGG R02989; MetaNetX MNXR107872

3. maleylacetate reductase, EC 1.3.1.32
   H+ + NADH + 5-Methylmaleylacetate => NAD + 2-Methyl-3-oxoadipate  (cytosol)
   Genes: k141_269_15434_16861

Subsystem: 1,4-dichlorobenzene degradation